One subsystem of KBase model GCF_000026345.1, a genome-scale metabolic model of Escherichia coli IAI39: 13 reactions and 11 genes.
The model file names no subsystems; reactions are grouped by the subsystem or pathway that their identifiers have in BiGG, VMH, KEGG or MetaCyc, so a group may be only a fragment of its pathway.

1. maltose glucohydrolase, EC 3.2.1.20
   H2O + Maltose → 2 D-Glucose  (cytosol)
   Genes: ECIAI39_0279

2. Amylomaltase (maltotetraose), EC 2.4.1.25, 2.4.1.8, 3.2.1.20
   Maltose + Maltotetraose ⇌ D-Glucose + Maltopentaose  (cytosol)
   Genes: ECIAI39_3897

3. alpha,alpha-Trehalose:orthophosphate beta-D-glucosyltransferase, EC 2.4.1.64
   Phosphate + TRHL ⇌ D-Glucose + beta-D-Glucose 1-phosphate  (cytosol)
   Genes: ECIAI39_1668

4. Maltose:phosphate 1-beta-D-glucosyltransferase, EC 2.4.1.8
   Phosphate + Maltose ⇌ D-Glucose + beta-D-Glucose 1-phosphate  (cytosol)
   Genes: ECIAI39_1668

5. Amylomaltase (maltopentaose), EC 2.4.1.25, 2.4.1.8, 3.2.1.20
   Maltose + Maltopentaose ⇌ D-Glucose + Maltohexaose  (cytosol)
   Genes: ECIAI39_3897

6. alpha,alpha-Trehalose-6-phosphate phosphoglucohydrolase, EC 3.2.1.122, 3.2.1.93
   H2O + Trehalose 6-phosphate ⇌ D-Glucose + D-glucose-6-phosphate  (cytosol)
   Genes: ECIAI39_4714

7. Amylomaltase (maltotriose), EC 2.4.1.25, 2.4.1.8, 3.2.1.20
   Maltose + Amylotriose ⇌ D-Glucose + Maltotetraose  (cytosol)
   Genes: ECIAI39_3897

8. alpha,alpha-Trehalose glucohydrolase, EC 3.2.1.28
   H2O + TRHL ⇌ 2 D-Glucose  (cytosol)
   Genes: ECIAI39_1533 or ECIAI39_4022

9. beta-D-Glucose 1-phosphate 1,6-phosphomutase, EC 5.4.2.6
   beta-D-Glucose 1-phosphate ⇌ beta-D-Glucose 6-phosphate  (cytosol)
   Genes: ECIAI39_1669

10. ATP:alpha-D-glucose-1-phosphate adenylyltransferase, EC 2.7.7.27
   ATP + Glucose-1-phosphate ⇌ PPi + ADPglucose  (cytosol)
   Genes: ECIAI39_3911

11. cellobiose glucohydrolase, EC 3.2.1.21
   H2O + CELB → 2 beta-D-Glucose  (cytosol)
   Genes: ECIAI39_0864

12. Trehalose-6-phosphate phosphohydrolase, EC 3.1.3.12
   H2O + Trehalose 6-phosphate → Phosphate + TRHL  (cytosol)
   Genes: ECIAI39_1155

13. Maltose-6'-phosphate 6-phosphoglucohydrolase, EC 3.2.1.122
   H2O + maltose-6-phosphate → D-Glucose + D-glucose-6-phosphate  (cytosol)
   Genes: ECIAI39_4284

Subsystem: Starch and sucrose metabolism